One subsystem of 936153.3 (emmamglass/PATHGENN), a genome-scale metabolic model of Enterococcus faecalis 62: 3 reactions and 4 genes.
The model file names no subsystems; reactions are grouped by the subsystem or pathway that their identifiers have in BiGG, VMH, KEGG or MetaCyc, so a group may be only a fragment of its pathway.
Identifiers like metz:METMT2_0819 are KEGG genes, often of other species, which seem to stand in for this genome's matching genes.

- ATP + L-Alanine + UDP-MurNAc -> UDP-N-acetylmuramoyl-L-alanine + ADP + Phosphate + H+ in the cytosol. UDP-N-acetylmuramate:L-alanine ligase (ADP-forming) (EC 6.3.2.8), encoded by metz:METMT2_0819 or efl:EF62_2276.
- D-Glutamate + UDP-N-acetylmuramoyl-L-alanine + ATP -> UDP-N-acetylmuramoyl-L-alanyl-D-glutamate + ADP + Phosphate + H+ in the cytosol. UDP-N-acetylmuramoyl-L-alanine:D-glutamate ligase(ADP-forming) (EC 6.3.2.9), encoded by efl:EF62_1427.
- L-Glutamate <-> D-Glutamate in the cytosol. Glutamate Racemase (EC 5.1.1.3), encoded by efl:EF62_1572.

Genes: metz:METMT2_0819, efl:EF62_2276, efl:EF62_1427, efl:EF62_1572

Subsystem: D-Glutamine and D-glutamate metabolism